Cysteine Metabolism in an organism or community that the file does not name
Subsystem of SRR9220386.asm1 (Gibbons-Lab/2021_microbiome_course_data), a genome-scale metabolic model of an organism or community that the file does not name. It holds 17 reactions and 13 genes.
The model file names no subsystems; reactions are grouped by the subsystem or pathway that their identifiers have in BiGG, VMH, KEGG or MetaCyc, so a group may be only a fragment of its pathway.

- 3-Sulfino-L-alanine + 2-Oxoglutarate + H+ <-> 3-Sulfinopyruvate + L-Glutamate in the cytosol. 3-sulfino-alanine transaminase (irreversible) (EC 2.6.1.1), encoded by k141_54_51.
- Cys Gly + H2O -> L-Cysteine + Glycine in the cytosol. Alanyl aminopeptidase (cys-gly) (EC 3.4.11.1, 3.4.11.2, 3.4.11.23, 3.4.13.-, 3.4.13.18), encoded by k141_36_43 or k141_36_90 or k141_44_107.
- L-Cysteine + H2O -> Hydrogen sulfide + Ammonium + Pyruvate in the cytosol. Cysteine Desulfhydrase (EC 4.4.1.1, 4.4.1.28, 4.4.1.8), encoded by k141_0_3 or k141_44_3.
- O-Acetyl-L-serine + Hydrogen sulfide -> Acetate + L-Cysteine + H+ in the cytosol. Cysteine synthase (EC 2.5.1.47, 2.5.1.65), encoded by k141_0_4 or k141_55_47.
- L-Cysteine <-> L-Alanine + Sulfur in the cytosol. Cysteine desulfurase, encoded by k141_44_107.
- 2-Oxoglutarate + L-Cysteine -> L-Glutamate + Mercaptopyruvate in the cytosol. Cysteine transaminase (EC 2.6.1.1, 2.6.1.3), encoded by k141_54_51.
- O-Acetyl-L-serine + Hydrogen sulfide -> Acetate + L-Cysteine + H+ in the cytosol. Cysteine synthase (EC 2.5.1.47, 2.5.1.65), encoded by k141_55_47.
- 3-Sulfino-L-alanine + 2-Oxoglutarate + H+ -> 3-Sulfinopyruvate + L-Glutamate in the cytosol. ASPA2, encoded by k141_54_51.
- ATP + GTP + H2O + Sulfate -> Adenosine 5'-phosphosulfate + GDP + Phosphate + Diphosphate in the cytosol. Sulfate adenyltransferase (EC 2.7.7.4), encoded by k141_20_108.
- Adenosine 5'-phosphosulfate + ATP -> ADP + H+ + 3'-Phosphoadenylyl sulfate in the cytosol. Adenylyl-sulfate kinase (EC 2.7.1.25), encoded by k141_20_108.
- 3'-Phosphoadenylyl sulfate + Reduced thioredoxin -> 2 H+ + Adenosine 3',5'-bisphosphate + Sulfite + Oxidized thioredoxin in the cytosol. Phosphoadenylyl-sulfate reductase (thioredoxin) (EC 1.8.4.8), encoded by k141_10_41.
- H2O + Adenosine 3',5'-bisphosphate -> AMP + Phosphate in the cytosol. 3',5'-bisphosphate nucleotidase (EC 3.1.3.7, 3.1.3.97), encoded by k141_32_8.
- 5 H+ + 3 NADPH + Sulfite -> 3 H2O + Hydrogen sulfide + 3 NADP+ in the cytosol. Sulfite reductase (NADPH2) (EC 1.8.1.2), encoded by k141_16_3.
- Acetyl-CoA + L-Serine <-> O-Acetyl-L-serine + CoA in the cytosol. Serine O-acetyltransferase (EC 2.3.1.30), encoded by k141_6_64.
- O-Acetyl-L-serine + Reduced thioredoxin + Thiosulfate -> Acetate + L-Cysteine + H+ + Sulfite + Oxidized thioredoxin in the cytosol. Cysteine synthase  Thiosulfate (EC 2.5.1.47, 2.5.1.49, 4.2.99.8), encoded by k141_55_47.
- O-Acetyl-L-serine + Thiosulfate -> Acetate + S-Sulfo-L-cysteine in the cytosol. O-acetyl-L-serine sulfhydrylase (EC 2.5.1.47), encoded by k141_0_3 or k141_0_4 or k141_55_47.
- 2 Reduced glutathione + S-Sulfo-L-cysteine -> L-Cysteine + Oxidized glutathione + H+ + Sulfite in the cytosol. S-sulfo-L-cysteine sulfite lyase, no gene assigned.